output_orthofinder_from_UTI89 (PaulineGHG/aucomana): dTDP-N-acetylthomosamine biosynthesis
Organism: an organism or community that the file does not name
4 reactions and 5 genes.

1. putative transferase
   dTTP + H+ + α-D-glucopyranose 1-phosphate -> dTDP-α-D-glucose + diphosphate  (cytosol)
   Genes: (ECIAI1_0361) or (ECIAI1_3976) or (ECIAI1_3976)

2. RfbB, subunit of dTDP-glucose 4,6-dehydratase
   dTDP-α-D-glucose -> H2O + dTDP-4-dehydro-6-deoxy-α-D-glucopyranose  (cytosol)
   Genes: ECIAI1_3975

3. TDP-4-oxo-6-deoxy-D-glucose transaminase
   dTDP-4-amino-4,6-dideoxy-α-D-galactose + 2-oxoglutarate <-> dTDP-4-dehydro-6-deoxy-α-D-glucopyranose + L-glutamate  (cytosol)
   Genes: ECIAI1_3978

4. TDP-fucosamine acetyltransferase
   dTDP-4-amino-4,6-dideoxy-α-D-galactose + acetyl-CoA -> H+ + dTDP-4-acetamido-α-D-fucose + CoA  (cytosol)
   Genes: ECIAI1_3977